Fatty acid metabolism - Draconibacterium orientale
KEGG pathway dori01212
Organism: Draconibacterium orientale (Prokaryotes > Bacteria > Bacteroidota > Draconibacterium)
The steps and any description are KEGG's general ones. This genome's genes are matched to them by orthology.
Class: Pathway map

Fatty acid biosynthesis, elongation (module M00083, complete in this genome)
1) Acetyl-[acyl-carrier protein] + Malonyl-[acyl-carrier protein] => Acetoacetyl-[acp]. Acetyl-[acyl-carrier protein] + Malonyl-[acyl-carrier protein] <=> Acetoacetyl-[acp] + CO2 + Acyl-carrier protein (R04355, EC 2.3.1.179). Catalysed by 3-oxoacyl-[acyl-carrier-protein] synthase II: FH5T_05515, FH5T_14880.
2) Acetoacetyl-[acp] => (3R)-3-Hydroxybutanoyl-[acyl-carrier protein]. (3R)-3-Hydroxybutanoyl-[acyl-carrier protein] + NADP+ <=> Acetoacetyl-[acp] + NADPH + H+ (R04533, EC 1.1.1.100). Catalysed by 3-oxoacyl-[acyl-carrier protein] reductase: FH5T_19110, FH5T_20855.
3) (3R)-3-Hydroxybutanoyl-[acyl-carrier protein] => But-2-enoyl-[acyl-carrier protein]. (3R)-3-Hydroxybutanoyl-[acyl-carrier protein] <=> But-2-enoyl-[acyl-carrier protein] + H2O (R04428, EC 4.2.1.59). Catalysed by UDP-3-O-[3-hydroxymyristoyl] N-acetylglucosamine deacetylase / 3-hydroxyacyl-[acyl-carrier-protein] dehydratase: FH5T_05050.
4) But-2-enoyl-[acyl-carrier protein] => Butyryl-[acp]. Butyryl-[acp] + NAD+ <=> But-2-enoyl-[acyl-carrier protein] + NADH + H+ (R04429, EC 1.3.1.9). Catalysed by enoyl-[acyl-carrier protein] reductase I: FH5T_19435; enoyl-[acyl-carrier protein] reductase II: FH5T_21015. Alternatively: Butyryl-[acp] + NADP+ <=> But-2-enoyl-[acyl-carrier protein] + NADPH + H+ (R04430, EC 1.3.1.10). Catalysed by enoyl-[acyl-carrier protein] reductase I: FH5T_19435.
5) Butyryl-[acp] + Malonyl-[acyl-carrier protein] => 3-Oxohexanoyl-[acp]. Butyryl-[acp] + Malonyl-[acyl-carrier protein] <=> 3-Oxohexanoyl-[acp] + CO2 + Acyl-carrier protein (R04952, EC 2.3.1.179). Catalysed by 3-oxoacyl-[acyl-carrier-protein] synthase II: FH5T_05515, FH5T_14880.
6) 3-Oxohexanoyl-[acp] => (3R)-3-Hydroxyhexanoyl-[acyl-carrier protein]. (3R)-3-Hydroxyhexanoyl-[acyl-carrier protein] + NADP+ <=> 3-Oxohexanoyl-[acp] + NADPH + H+ (R04953, EC 1.1.1.100). Catalysed by 3-oxoacyl-[acyl-carrier protein] reductase: FH5T_19110, FH5T_20855.
7) (3R)-3-Hydroxyhexanoyl-[acyl-carrier protein] => trans-Hex-2-enoyl-[acp]. (3R)-3-Hydroxyhexanoyl-[acyl-carrier protein] <=> trans-Hex-2-enoyl-[acp] + H2O (R04954, EC 4.2.1.59). Catalysed by UDP-3-O-[3-hydroxymyristoyl] N-acetylglucosamine deacetylase / 3-hydroxyacyl-[acyl-carrier-protein] dehydratase: FH5T_05050.
8) trans-Hex-2-enoyl-[acp] => Hexanoyl-[acp]. Hexanoyl-[acp] + NAD+ <=> trans-Hex-2-enoyl-[acp] + NADH + H+ (R04955, EC 1.3.1.9). Catalysed by enoyl-[acyl-carrier protein] reductase I: FH5T_19435; enoyl-[acyl-carrier protein] reductase II: FH5T_21015. Alternatively: Hexanoyl-[acp] + NADP+ <=> trans-Hex-2-enoyl-[acp] + NADPH + H+ (R04956, EC 1.3.1.10). Catalysed by enoyl-[acyl-carrier protein] reductase I: FH5T_19435.
9) Hexanoyl-[acp] + Malonyl-[acyl-carrier protein] => 3-Oxooctanoyl-[acp]. Hexanoyl-[acp] + Malonyl-[acyl-carrier protein] <=> 3-Oxooctanoyl-[acp] + CO2 + Acyl-carrier protein (R04957, EC 2.3.1.179). Catalysed by 3-oxoacyl-[acyl-carrier-protein] synthase II: FH5T_05515, FH5T_14880.
10) 3-Oxooctanoyl-[acp] => (3R)-3-Hydroxyoctanoyl-[acyl-carrier protein]. (3R)-3-Hydroxyoctanoyl-[acyl-carrier protein] + NADP+ <=> 3-Oxooctanoyl-[acp] + NADPH + H+ (R04536, EC 1.1.1.100). Catalysed by 3-oxoacyl-[acyl-carrier protein] reductase: FH5T_19110, FH5T_20855.
11) (3R)-3-Hydroxyoctanoyl-[acyl-carrier protein] => trans-Oct-2-enoyl-[acp]. (3R)-3-Hydroxyoctanoyl-[acyl-carrier protein] <=> trans-Oct-2-enoyl-[acp] + H2O (R04537, EC 4.2.1.59). Catalysed by UDP-3-O-[3-hydroxymyristoyl] N-acetylglucosamine deacetylase / 3-hydroxyacyl-[acyl-carrier-protein] dehydratase: FH5T_05050.
12) trans-Oct-2-enoyl-[acp] => Octanoyl-[acp]. Octanoyl-[acp] + NAD+ <=> trans-Oct-2-enoyl-[acp] + NADH + H+ (R04958, EC 1.3.1.9). Catalysed by enoyl-[acyl-carrier protein] reductase I: FH5T_19435; enoyl-[acyl-carrier protein] reductase II: FH5T_21015. Alternatively: Octanoyl-[acp] + NADP+ <=> trans-Oct-2-enoyl-[acp] + NADPH + H+ (R04959, EC 1.3.1.10). Catalysed by enoyl-[acyl-carrier protein] reductase I: FH5T_19435.
13) Octanoyl-[acp] + Malonyl-[acyl-carrier protein] => 3-Oxodecanoyl-[acp]. Octanoyl-[acp] + Malonyl-[acyl-carrier protein] <=> 3-Oxodecanoyl-[acp] + CO2 + Acyl-carrier protein (R04960, EC 2.3.1.179). Catalysed by 3-oxoacyl-[acyl-carrier-protein] synthase II: FH5T_05515, FH5T_14880.
14) 3-Oxodecanoyl-[acp] => (3R)-3-Hydroxydecanoyl-[acyl-carrier protein]. (3R)-3-Hydroxydecanoyl-[acyl-carrier protein] + NADP+ <=> 3-Oxodecanoyl-[acp] + NADPH (R04534, EC 1.1.1.100). Catalysed by 3-oxoacyl-[acyl-carrier protein] reductase: FH5T_19110, FH5T_20855.
15) (3R)-3-Hydroxydecanoyl-[acyl-carrier protein] => trans-Dec-2-enoyl-[acp]. (3R)-3-Hydroxydecanoyl-[acyl-carrier protein] <=> trans-Dec-2-enoyl-[acp] + H2O (R04535, EC 4.2.1.59). Catalysed by UDP-3-O-[3-hydroxymyristoyl] N-acetylglucosamine deacetylase / 3-hydroxyacyl-[acyl-carrier-protein] dehydratase: FH5T_05050.
16) trans-Dec-2-enoyl-[acp] => Decanoyl-[acp]. Decanoyl-[acp] + NAD+ <=> trans-Dec-2-enoyl-[acp] + NADH + H+ (R04961, EC 1.3.1.9). Catalysed by enoyl-[acyl-carrier protein] reductase I: FH5T_19435; enoyl-[acyl-carrier protein] reductase II: FH5T_21015. Alternatively: Decanoyl-[acp] + NADP+ <=> trans-Dec-2-enoyl-[acp] + NADPH + H+ (R04962, EC 1.3.1.10). Catalysed by enoyl-[acyl-carrier protein] reductase I: FH5T_19435.
17) Decanoyl-[acp] + Malonyl-[acyl-carrier protein] => 3-Oxododecanoyl-[acp]. Decanoyl-[acp] + Malonyl-[acyl-carrier protein] <=> 3-Oxododecanoyl-[acp] + CO2 + Acyl-carrier protein (R04963, EC 2.3.1.179). Catalysed by 3-oxoacyl-[acyl-carrier-protein] synthase II: FH5T_05515, FH5T_14880.
18) 3-Oxododecanoyl-[acp] => (3R)-3-Hydroxydodecanoyl-[acyl-carrier protein]. (3R)-3-Hydroxydodecanoyl-[acyl-carrier protein] + NADP+ <=> 3-Oxododecanoyl-[acp] + NADPH + H+ (R04964, EC 1.1.1.100). Catalysed by 3-oxoacyl-[acyl-carrier protein] reductase: FH5T_19110, FH5T_20855.
19) (3R)-3-Hydroxydodecanoyl-[acyl-carrier protein] => trans-Dodec-2-enoyl-[acp]. (3R)-3-Hydroxydodecanoyl-[acyl-carrier protein] <=> trans-Dodec-2-enoyl-[acp] + H2O (R04965, EC 4.2.1.59). Catalysed by UDP-3-O-[3-hydroxymyristoyl] N-acetylglucosamine deacetylase / 3-hydroxyacyl-[acyl-carrier-protein] dehydratase: FH5T_05050.
20) trans-Dodec-2-enoyl-[acp] => Dodecanoyl-[acyl-carrier protein]. Dodecanoyl-[acyl-carrier protein] + NAD+ <=> trans-Dodec-2-enoyl-[acp] + NADH + H+ (R04724, EC 1.3.1.9). Catalysed by enoyl-[acyl-carrier protein] reductase I: FH5T_19435; enoyl-[acyl-carrier protein] reductase II: FH5T_21015. Alternatively: Dodecanoyl-[acyl-carrier protein] + NADP+ <=> trans-Dodec-2-enoyl-[acp] + NADPH + H+ (R04725, EC 1.3.1.10). Catalysed by enoyl-[acyl-carrier protein] reductase I: FH5T_19435.
21) Dodecanoyl-[acyl-carrier protein] + Malonyl-[acyl-carrier protein] => 3-Oxotetradecanoyl-[acp]. Dodecanoyl-[acyl-carrier protein] + Malonyl-[acyl-carrier protein] <=> 3-Oxotetradecanoyl-[acp] + CO2 + Acyl-carrier protein (R04726, EC 2.3.1.179). Catalysed by 3-oxoacyl-[acyl-carrier-protein] synthase II: FH5T_05515, FH5T_14880.
22) 3-Oxotetradecanoyl-[acp] => (3R)-3-Hydroxytetradecanoyl-[acyl-carrier protein]. (3R)-3-Hydroxytetradecanoyl-[acyl-carrier protein] + NADP+ <=> 3-Oxotetradecanoyl-[acp] + NADPH + H+ (R04566, EC 1.1.1.100). Catalysed by 3-oxoacyl-[acyl-carrier protein] reductase: FH5T_19110, FH5T_20855.
23) (3R)-3-Hydroxytetradecanoyl-[acyl-carrier protein] => trans-Tetradec-2-enoyl-[acp]. (3R)-3-Hydroxytetradecanoyl-[acyl-carrier protein] <=> trans-Tetradec-2-enoyl-[acp] + H2O (R04568, EC 4.2.1.59). Catalysed by UDP-3-O-[3-hydroxymyristoyl] N-acetylglucosamine deacetylase / 3-hydroxyacyl-[acyl-carrier-protein] dehydratase: FH5T_05050.
24) trans-Tetradec-2-enoyl-[acp] => Tetradecanoyl-[acp]. Tetradecanoyl-[acp] + NAD+ <=> trans-Tetradec-2-enoyl-[acp] + NADH + H+ (R04966, EC 1.3.1.9). Catalysed by enoyl-[acyl-carrier protein] reductase I: FH5T_19435; enoyl-[acyl-carrier protein] reductase II: FH5T_21015. Alternatively: Tetradecanoyl-[acp] + NADP+ <=> trans-Tetradec-2-enoyl-[acp] + NADPH + H+ (R04967, EC 1.3.1.10). Catalysed by enoyl-[acyl-carrier protein] reductase I: FH5T_19435.
25) Tetradecanoyl-[acp] + Malonyl-[acyl-carrier protein] => 3-Oxohexadecanoyl-[acp]. Tetradecanoyl-[acp] + Malonyl-[acyl-carrier protein] <=> 3-Oxohexadecanoyl-[acp] + CO2 + Acyl-carrier protein (R04968, EC 2.3.1.179). Catalysed by 3-oxoacyl-[acyl-carrier-protein] synthase II: FH5T_05515, FH5T_14880.
26) 3-Oxohexadecanoyl-[acp] => (3R)-3-Hydroxypalmitoyl-[acyl-carrier protein]. (3R)-3-Hydroxypalmitoyl-[acyl-carrier protein] + NADP+ <=> 3-Oxohexadecanoyl-[acp] + NADPH + H+ (R04543, EC 1.1.1.100). Catalysed by 3-oxoacyl-[acyl-carrier protein] reductase: FH5T_19110, FH5T_20855.
27) (3R)-3-Hydroxypalmitoyl-[acyl-carrier protein] => trans-Hexadec-2-enoyl-[acp]. (3R)-3-Hydroxypalmitoyl-[acyl-carrier protein] <=> trans-Hexadec-2-enoyl-[acp] + H2O (R04544, EC 4.2.1.59). Catalysed by UDP-3-O-[3-hydroxymyristoyl] N-acetylglucosamine deacetylase / 3-hydroxyacyl-[acyl-carrier-protein] dehydratase: FH5T_05050.
28) trans-Hexadec-2-enoyl-[acp] => Hexadecanoyl-[acp]. Hexadecanoyl-[acp] + NAD+ <=> trans-Hexadec-2-enoyl-[acp] + NADH + H+ (R04969, EC 1.3.1.9). Catalysed by enoyl-[acyl-carrier protein] reductase I: FH5T_19435; enoyl-[acyl-carrier protein] reductase II: FH5T_21015. Alternatively: Hexadecanoyl-[acp] + NADP+ <=> trans-Hexadec-2-enoyl-[acp] + NADPH + H+ (R04970, EC 1.3.1.10). Catalysed by enoyl-[acyl-carrier protein] reductase I: FH5T_19435.

Fatty acid biosynthesis, initiation (module M00082, partly present)
1) Acetyl-CoA => Malonyl-CoA. ATP + Acetyl-CoA + HCO3- <=> ADP + Orthophosphate + Malonyl-CoA (R00742, EC 6.4.1.2). Catalysed by acetyl-CoA carboxylase, biotin carboxylase subunit: FH5T_18240.
2) Malonyl-CoA => Malonyl-[acyl-carrier protein]. Malonyl-CoA + Acyl-carrier protein <=> CoA + Malonyl-[acyl-carrier protein] (R01626, EC 2.3.1.39). Catalysed by [acyl-carrier-protein] S-malonyltransferase: FH5T_01475.
3) From the substrate of step 1: Acetyl-CoA => Acetyl-[acyl-carrier protein]. Reaction R01624. No gene is listed for this step.
4) Acetyl-[acyl-carrier protein] + Malonyl-[acyl-carrier protein] => Acetoacetyl-[acp]. Reaction R04355 (FH5T_05515, FH5T_14880), as in step 1 of module M00083.
  Alternative to steps 3-4: Acetyl-CoA + Malonyl-[acyl-carrier protein] => Acetoacetyl-[acp]. Acetyl-CoA + Malonyl-[acyl-carrier protein] <=> Acetoacetyl-[acp] + CoA + CO2 (R10707, EC 2.3.1.180). Catalysed by 3-oxoacyl-[acyl-carrier-protein] synthase III: FH5T_08945, FH5T_11400.

Further reactions
  Hexadecanoic acid => Palmitoyl-CoA. ATP + Hexadecanoic acid + CoA <=> AMP + Palmitoyl-CoA + Diphosphate (R01280, EC 6.2.1.3). Catalysed by long-chain-fatty-acid---CoA ligase: FH5T_02700, FH5T_05580, FH5T_09450, FH5T_10465, FH5T_17360.
  Hexadecanoyl-[acp] => 3-Oxostearoyl-[acp]. Hexadecanoyl-[acp] + Malonyl-[acyl-carrier protein] <=> 3-Oxostearoyl-[acp] + Acyl-carrier protein + CO2 (R07762, EC 2.3.1.179). Catalysed by 3-oxoacyl-[acyl-carrier-protein] synthase II: FH5T_05515, FH5T_14880.
  3-Oxostearoyl-[acp] => (3R)-3-Hydroxyoctadecanoyl-[acyl-carrier protein]. 3-Oxostearoyl-[acp] + NADPH + H+ <=> (3R)-3-Hydroxyoctadecanoyl-[acyl-carrier protein] + NADP+ (R07763, EC 1.1.1.100). Catalysed by 3-oxoacyl-[acyl-carrier protein] reductase: FH5T_19110, FH5T_20855.
  (2E)-Octadecenoyl-[acp] => Octadecanoyl-[acyl-carrier protein]. (2E)-Octadecenoyl-[acp] + NADH + H+ <=> Octadecanoyl-[acyl-carrier protein] + NAD+ (R07765, EC 1.3.1.9). Catalysed by enoyl-[acyl-carrier protein] reductase I: FH5T_19435; enoyl-[acyl-carrier protein] reductase II: FH5T_21015.

Modules complete in this genome
  beta-Oxidation, acyl-CoA synthesis (M00086)
  Fatty acid biosynthesis, elongation (M00083)
